output_orthofinder_from_ec042 (PaulineGHG/aucomana): UMP biosynthesis II
Organism: an organism or community that the file does not name
7 reactions and 18 genes.

1. dihydroorotase (DIHYDROOROT-RXN)
   (S)-dihydroorotate + H2O <=> H+ + N-carbamoyl-L-aspartate  (cytosol)
   Genes: c1329

2. aspartate carbamoyltransferase (ASPCARBTRANS-RXN)
   L-aspartate + carbamoyl phosphate <=> H+ + phosphate + N-carbamoyl-L-aspartate  (cytosol)
   Genes: (c3448) or (c5345) or (c5344)

3. GMP synthase [glutamine-hydrolyzing] (GLUTAMIN-RXN)
   L-glutamine + H2O => L-glutamate + ammonium  (cytosol)
   Genes: (c0041) or (c0749) or (c2552) or (c0040) or (c2550) or (c1947) or (c3973) or (c3974) or (c3345) or (c0605) or (c3026)

4. orotate phosphoribosyltransferase (OROPRIBTRANS-RXN)
   orotidine 5'-phosphate + diphosphate <=> 5-phospho-α-D-ribose 1-diphosphate + orotate  (cytosol)
   Genes: c4466

5. orotidine 5'-phosphate decarboxylase (OROTPDECARB-RXN)
   H+ + orotidine 5'-phosphate => CO2 + UMP  (cytosol)
   Genes: c1750

6. carbamoyl-phosphate synthase (RXN-13202)
   2 ATP + hydrogencarbonate + ammonium => 2 ADP + phosphate + carbamoyl phosphate + 2 H+  (cytosol)
   Genes: (c0041) or (c0040)

7. dihydroorotate dehydrogenase (RXN-9929)
   fumarate + (S)-dihydroorotate => orotate + succinate  (cytosol)
   Genes: c1081